Cardiolipin Biosynthesis CL(i-13:0/17:0/a-17:0/a-25:0) (SMP0665458)

Organism: Rattus norvegicus
Category: Metabolite Pathway / Metabolic
Propagated by homology from SMP0224946

Description:
Cardiolipin (CL) is an important component of the inner mitochondrial membrane where it constitutes about 20% of the total lipid composition. It is essential for the optimal function of numerous enzymes that are involved in mitochondrial energy metabolism (Wikipedia). Cardiolipin biosynthesis occurs mainly in the mitochondria, but there also exists an alternative synthesis route for CDP-diacylglycerol that takes place in the endoplasmic reticulum. This second route may supplement this pathway. All membrane-localized enzymes are coloured dark green in the image. First, dihydroxyacetone phosphate (or glycerone phosphate) from glycolysis is used by the cytosolic enzyme glycerol-3-phosphate dehydrogenase [NAD(+)] to synthesize sn-glycerol 3-phosphate. Second, the mitochondrial outer membrane enzyme glycerol-3-phosphate acyltransferase esterifies an acyl-group to the sn-1 position of sn-glycerol 3-phosphate to form 1-acyl-sn-glycerol 3-phosphate (lysophosphatidic acid or LPA). Third, the enzyme 1-acyl-sn-glycerol-3-phosphate acyltransferase converts LPA into phosphatidic acid (PA or 1,2-diacyl-sn-glycerol 3-phosphate) by esterifying an acyl-group to the sn-2 position of the glycerol backbone. PA is then transferred to the inner mitochondrial membrane to continue cardiolipin synthesis. Fourth, magnesium-dependent phosphatidate cytidylyltransferase catalyzes the conversion of PA into CDP-diacylglycerol. Fifth, CDP-diacylglycerol--glycerol-3-phosphate 3-phosphatidyltransferase synthesizes phosphatidylglycerophosphate (PGP). Sixth, phosphatidylglycerophosphatase and protein-tyrosine phosphatase dephosphorylates PGP to form phosphatidylglycerol (PG). Last, cardiolipin synthase catalyzes the synthesis of cardiolipin by transferring a phosphatidyl group from a second CDP-diacylglycerol to PG. It requires a divalent metal cation cofactor.

References:
PMID 15057822, PMID 22673903, PMID 15489334, PMID 15632090